Biosynthesis of cofactors - Malassezia vespertilionis
KEGG pathway mves01240
Organism: Malassezia vespertilionis (Eukaryotes > Fungi > Basidiomycetes > Malasseziomycetes)
Projected from a reference pathway through KEGG orthologs, so not all of it need apply to this organism.
Only part of this genome's gene assignments is listed here.
Class: Pathway map

Heme biosynthesis, animals and fungi, glycine => heme (module M00868, complete in this genome)
(1) Glycine => 5-Aminolevulinate. Succinyl-CoA + Glycine <=> 5-Aminolevulinate + CoA + CO2 (R00830, EC 2.3.1.37). Catalysed by 5-aminolevulinate synthase: HEM1 (80902316).
(2) 5-Aminolevulinate => Porphobilinogen. 2 5-Aminolevulinate <=> Porphobilinogen + 2 H2O (R00036, EC 4.2.1.24). Catalysed by porphobilinogen synthase: HEM2 (80902398).
(3) Porphobilinogen => Hydroxymethylbilane. 4 Porphobilinogen + H2O <=> Hydroxymethylbilane + 4 Ammonia (R00084, EC 2.5.1.61). Catalysed by hydroxymethylbilane synthase: HEM3 (80902566).
(4) Hydroxymethylbilane => Uroporphyrinogen III. Hydroxymethylbilane <=> Uroporphyrinogen III + H2O (R03165, EC 4.2.1.75). Catalysed by uroporphyrinogen-III synthase: HEM4 (80900784).
(5) Uroporphyrinogen III => Coproporphyrinogen III. Uroporphyrinogen III <=> Coproporphyrinogen III + 4 CO2 (R03197, EC 4.1.1.37). Catalysed by uroporphyrinogen decarboxylase: MVES1_002134 (80901641).
(6) Coproporphyrinogen III => Protoporphyrinogen IX. Coproporphyrinogen III + Oxygen <=> Protoporphyrinogen IX + 2 CO2 + 2 H2O (R03220, EC 1.3.3.3). Catalysed by coproporphyrinogen III oxidase: HEM13 (80902443).
(7) Protoporphyrinogen IX => Protoporphyrin. Reaction R03222.
(8) Protoporphyrin => Heme. Reaction R00310.

Ubiquinone biosynthesis, eukaryotes, 4-hydroxybenzoate + polyprenyl-PP => ubiquinone (module M00128, complete in this genome)
(1) 4-Hydroxybenzoate + all-trans-Polyprenyl diphosphate => 4-Hydroxy-3-polyprenylbenzoate. all-trans-Polyprenyl diphosphate + 4-Hydroxybenzoate <=> 4-Hydroxy-3-polyprenylbenzoate + Diphosphate (R05000, EC 2.5.1.39). Catalysed by 4-hydroxybenzoate polyprenyltransferase: COQ2 (80903394).
(2) 4-Hydroxy-3-polyprenylbenzoate => 3,4-Dihydroxy-5-polyprenylbenzoate. Reaction R08770.
(3) 3,4-Dihydroxy-5-polyprenylbenzoate => 3-Methoxy-4-hydroxy-5-polyprenylbenzoate. 3,4-Dihydroxy-5-polyprenylbenzoate + S-Adenosyl-L-methionine <=> 3-Methoxy-4-hydroxy-5-polyprenylbenzoate + S-Adenosyl-L-homocysteine (R08771, EC 2.1.1.114). Catalysed by polyprenyldihydroxybenzoate methyltransferase / 3-demethylubiquinol 3-O-methyltransferase: MVES1_003586 (80903097).
(4) 3-Methoxy-4-hydroxy-5-polyprenylbenzoate => 2-Polyprenyl-6-methoxyphenol. 3-Methoxy-4-hydroxy-5-polyprenylbenzoate <=> 2-Polyprenyl-6-methoxyphenol + CO2 (R08772, EC 4.1.1.130). Catalysed by 4-hydroxy-3-methoxy-5-polyprenylbenzoate decarboxylase: COQ4 (80899858).
(5) 2-Polyprenyl-6-methoxyphenol => 2-Methoxy-6-all-trans-polyprenyl-1,4-benzoquinol. Reaction R13426.
(6) 2-Methoxy-6-all-trans-polyprenyl-1,4-benzoquinol => 5-Methoxy-2-methyl-3-(all-trans-polyprenyl)benzene-1,4-diol. Reaction R09737.
(7) 5-Methoxy-2-methyl-3-(all-trans-polyprenyl)benzene-1,4-diol => 2-Polyprenyl-3-methyl-6-methoxy-1,4-benzoquinone. Reaction R13456.
(8) 2-Polyprenyl-3-methyl-6-methoxy-1,4-benzoquinone => 2-Polyprenyl-3-methyl-5-hydroxy-6-methoxy-1,4-benzoquinone. 2-Polyprenyl-3-methyl-6-methoxy-1,4-benzoquinone + NADH + Oxygen <=> 2-Polyprenyl-3-methyl-5-hydroxy-6-methoxy-1,4-benzoquinone + NAD+ + H2O (R13408, EC 1.14.13.253). Catalysed by 3-demethoxyubiquinone 3-hydroxylase (NADH): COQ6_2 (80901513).
(9) 2-Polyprenyl-3-methyl-5-hydroxy-6-methoxy-1,4-benzoquinone => Ubiquinone. 2-Polyprenyl-3-methyl-5-hydroxy-6-methoxy-1,4-benzoquinone + S-Adenosyl-L-methionine <=> Ubiquinone + S-Adenosyl-L-homocysteine (R08781, EC 2.1.1.64). Catalysed by polyprenyldihydroxybenzoate methyltransferase / 3-demethylubiquinol 3-O-methyltransferase: MVES1_003586.

Pyrimidine ribonucleotide biosynthesis, UMP => UDP/UTP,CDP/CTP (module M00052, complete in this genome)
(1) UMP <=> UDP. ATP + UMP <=> ADP + UDP (R00158, EC 2.7.4.14). Catalysed by UMP-CMP kinase: URA6 (80901066).
(2) UDP <=> UTP. ATP + UDP <=> ADP + UTP (R00156, EC 2.7.4.6). Catalysed by nucleoside-diphosphate kinase: MVES1_001046 (80900553), ndk1 (80901555).
(3) UTP => CTP. ATP + UTP + Ammonia <=> ADP + Orthophosphate + CTP (R00571, EC 6.3.4.2). Catalysed by CTP synthase: URA7 (80902213). Alternatively: ATP + UTP + L-Glutamine + H2O <=> ADP + Orthophosphate + CTP + L-Glutamate (R00573, EC 6.3.4.2). Catalysed by CTP synthase: URA7.
(4) CTP <=> CDP. ATP + CDP <=> ADP + CTP (R00570, EC 2.7.4.6). Catalysed by nucleoside-diphosphate kinase: MVES1_001046, ndk1.

Adenine ribonucleotide biosynthesis, IMP => ADP,ATP (module M00049, complete in this genome)
(1) IMP => N6-(1,2-Dicarboxyethyl)-AMP. GTP + IMP + L-Aspartate <=> GDP + Orthophosphate + N6-(1,2-Dicarboxyethyl)-AMP (R01135, EC 6.3.4.4). Catalysed by adenylosuccinate synthase: ADE12 (80900181).
(2) N6-(1,2-Dicarboxyethyl)-AMP => AMP. N6-(1,2-Dicarboxyethyl)-AMP <=> Fumarate + AMP (R01083, EC 4.3.2.2). Catalysed by adenylosuccinate lyase: ADE13 (80901591).
(3) AMP => ADP. ATP + AMP <=> 2 ADP (R00127, EC 2.7.4.3). Catalysed by adenylate kinase: FAP7 (80899913).
(4) ADP => ATP. ATP + NDP <=> ADP + Nucleoside triphosphate (R00331, EC 2.7.4.6). Catalysed by nucleoside-diphosphate kinase: MVES1_001046, ndk1.

Siroheme biosynthesis, glutamyl-tRNA => siroheme (module M00846, partly present)
(1) L-Glutamyl-tRNA(Glu) => (S)-4-Amino-5-oxopentanoate. Reaction R04109.
(2) (S)-4-Amino-5-oxopentanoate => 5-Aminolevulinate. Reaction R02272.
(3) 5-Aminolevulinate => Porphobilinogen. Reaction R00036 (HEM2), as in step 2 of module M00868.
(4) Porphobilinogen => Hydroxymethylbilane. Reaction R00084 (HEM3), as in step 3 of module M00868.
(5) Hydroxymethylbilane => Uroporphyrinogen III. Reaction R03165 (HEM4), as in step 4 of module M00868.
(6) Uroporphyrinogen III => Precorrin 2. 2 S-Adenosyl-L-methionine + Uroporphyrinogen III <=> 2 S-Adenosyl-L-homocysteine + Precorrin 2 (R03194, EC 2.1.1.107). Catalysed by uroporphyrin-III C-methyltransferase: MET1 (80901929).
(7) Precorrin 2 => Sirohydrochlorin. Precorrin 2 + NAD+ <=> Sirohydrochlorin + NADH + H+ (R03947, EC 1.3.1.76). Catalysed by precorrin-2 dehydrogenase / sirohydrochlorin ferrochelatase: MET8 (80901768).
(8) Sirohydrochlorin => Siroheme. Siroheme + 2 H+ <=> Fe2+ + Sirohydrochlorin (R02864, EC 4.99.1.4). Catalysed by precorrin-2 dehydrogenase / sirohydrochlorin ferrochelatase: MET8.

Riboflavin biosynthesis, fungi, GTP => riboflavin/FMN/FAD (module M00911, partly present)
(1) GTP => 2,5-Diamino-6-(5-phospho-D-ribosylamino)pyrimidin-4(3H)-one. GTP + 4 H2O <=> Formate + 2,5-Diamino-6-(5-phospho-D-ribosylamino)pyrimidin-4(3H)-one + 2 Orthophosphate (R00425, EC 3.5.4.25). Catalysed by GTP cyclohydrolase II: RIB1 (80900079).
(2) 2,5-Diamino-6-(5-phospho-D-ribosylamino)pyrimidin-4(3H)-one => 2,5-Diamino-6-(5-phospho-D-ribitylamino)pyrimidin-4(3H)-one. Reaction R09375 or R09376.
(3) 2,5-Diamino-6-(5-phospho-D-ribitylamino)pyrimidin-4(3H)-one => 5-Amino-6-(5'-phospho-D-ribitylamino)uracil. Reaction R09377.
(4) 5-Amino-6-(5'-phospho-D-ribitylamino)uracil => 5-Amino-6-(1-D-ribitylamino)uracil. Reaction R07280.
(5) New starting compound: D-Ribulose 5-phosphate => L-3,4-Dihydroxybutan-2-one 4-phosphate. Reaction R07281.
(6) 5-Amino-6-(1-D-ribitylamino)uracil + L-3,4-Dihydroxybutan-2-one 4-phosphate => 6,7-Dimethyl-8-(D-ribityl)lumazine. 5-Amino-6-(1-D-ribitylamino)uracil + L-3,4-Dihydroxybutan-2-one 4-phosphate <=> 6,7-Dimethyl-8-(D-ribityl)lumazine + 2 H2O + Orthophosphate (R04457, EC 2.5.1.78). Catalysed by 6,7-dimethyl-8-ribityllumazine synthase: RIB4 (80900830).
(7) 6,7-Dimethyl-8-(D-ribityl)lumazine => Riboflavin. 2 6,7-Dimethyl-8-(D-ribityl)lumazine <=> Riboflavin + 5-Amino-6-(1-D-ribitylamino)uracil (R00066, EC 2.5.1.9). Catalysed by riboflavin synthase: RIB5 (80900273).
(8) Riboflavin => FMN. ATP + Riboflavin <=> ADP + FMN (R00549, EC 2.7.1.26). Catalysed by riboflavin kinase: FMN1 (80902339).
(9) FMN => FAD. ATP + FMN <=> Diphosphate + FAD (R00161, EC 2.7.7.2). Catalysed by FAD synthetase: FAD1 (80901020).

Glutathione biosynthesis, glutamate => glutathione (module M00118, partly present)
(1) L-Glutamate => gamma-L-Glutamyl-L-cysteine. ATP + L-Glutamate + L-Cysteine <=> ADP + Orthophosphate + gamma-L-Glutamyl-L-cysteine (R00894, EC 6.3.2.2). Catalysed by glutamate---cysteine ligase catalytic subunit: GSH1 (80901229).
(2) gamma-L-Glutamyl-L-cysteine => Glutathione. ATP + gamma-L-Glutamyl-L-cysteine + Glycine <=> ADP + Orthophosphate + Glutathione (R00497, EC 6.3.2.3). Catalysed by glutathione synthase: GSH2 (80901543).

Further reactions
  L-Glutamate => L-Glutamyl-tRNA(Glu). tRNA(Glu) + L-Glutamate + ATP <=> L-Glutamyl-tRNA(Glu) + Diphosphate + AMP (R05578, EC 6.1.1.17). Catalysed by glutamyl-tRNA synthetase: MSE1 (80900206), GUS1 (80900319).
  L-Tryptophan => L-Formylkynurenine. L-Tryptophan + Oxygen <=> L-Formylkynurenine (R00678, EC 1.13.11.52). Catalysed by indoleamine 2,3-dioxygenase: MVES1_002730 (80902237).
  3-Hydroxyanthranilate => 2-Amino-3-carboxymuconate semialdehyde. 3-Hydroxyanthranilate + Oxygen <=> 2-Amino-3-carboxymuconate semialdehyde (R02665, EC 1.13.11.6). Catalysed by 3-hydroxyanthranilate 3,4-dioxygenase: BNA1 (80900508).
  Nicotinate D-ribonucleotide => Deamino-NAD+. ATP + Nicotinate D-ribonucleotide <=> Diphosphate + Deamino-NAD+ (R03005, EC 2.7.7.1, 2.7.7.18). Catalysed by nicotinamide mononucleotide adenylyltransferase: MVES1_002201 (80901708).
  Deamino-NAD+ => NAD+. ATP + Deamino-NAD+ + L-Glutamine + H2O <=> AMP + Diphosphate + NAD+ + L-Glutamate (R00257, EC 6.3.5.1). Catalysed by NAD+ synthase (glutamine-hydrolysing): QNS1 (80900014).
  D-Mannose 6-phosphate <=> D-Mannose 1-phosphate (R01818, EC 5.4.2.8). Catalysed by phosphomannomutase: PMM1 (80900053).
  Dihydropteroate => Dihydrofolate. ATP + Dihydropteroate + L-Glutamate <=> ADP + Orthophosphate + Dihydrofolate (R02237, EC 6.3.2.12). Catalysed by dihydrofolate synthase: FOL3_1 (80900876).
  Dihydrofolate <=> Tetrahydrofolate. Tetrahydrofolate + NAD+ <=> Dihydrofolate + NADH + H+ (R00936, EC 1.5.1.3). Catalysed by dihydrofolate reductase: MVES1_000813 (80900320).
  Dihydrofolate <=> Tetrahydrofolate. Tetrahydrofolate + NADP+ <=> Dihydrofolate + NADPH + H+ (R00939, EC 1.5.1.3). Catalysed by dihydrofolate reductase: MVES1_000813.
  UDP-glucose => UDP-glucuronate. UDP-glucose + H2O + 2 NAD+ <=> UDP-glucuronate + 2 NADH + 2 H+ (R00286, EC 1.1.1.22). Catalysed by UDPglucose 6-dehydrogenase: MVES1_000993 (80900500).
  D-Glucuronate => L-Gulonate. L-Gulonate + NADP+ <=> D-Glucuronate + NADPH + H+ (R01481, EC 1.1.1.2). Catalysed by alcohol dehydrogenase (NADP+): MVES1_000482 (80899989).
  L-Gulono-1,4-lactone => Ascorbate. L-Gulono-1,4-lactone + Oxygen <=> Ascorbate + Hydrogen peroxide (R10053, EC 1.1.3.8). Catalysed by L-gulonolactone oxidase: MVES1_003209 (80902719).
  2-Oxo-3-hydroxy-4-phosphobutanoate <=> O-Phospho-4-hydroxy-L-threonine. O-Phospho-4-hydroxy-L-threonine + 2-Oxoglutarate <=> 2-Oxo-3-hydroxy-4-phosphobutanoate + L-Glutamate (R05085, EC 2.6.1.52). Catalysed by phosphoserine aminotransferase: SER1 (80902241).
  2-Dehydropantoate => (R)-Pantoate. (R)-Pantoate + NADP+ <=> 2-Dehydropantoate + NADPH + H+ (R02472, EC 1.1.1.169). Catalysed by 2-dehydropantoate 2-reductase: MVES1_002862 (80902369).
  (R)-4'-Phosphopantothenoyl-L-cysteine => Pantetheine 4'-phosphate. (R)-4'-Phosphopantothenoyl-L-cysteine <=> Pantetheine 4'-phosphate + CO2 (R03269, EC 4.1.1.36). Catalysed by phosphopantothenoylcysteine decarboxylase: MVES1_003758 (80903269).
  Thiamin monophosphate => Thiamine. Thiamin monophosphate + H2O <=> Thiamine + Orthophosphate (R02135, EC 3.1.3.100). Catalysed by thiamine phosphate phosphatase / amino-HMP aminohydrolase: MVES1_002998 (80902505).
  L-Glutamine => Carbamoyl phosphate. 2 ATP + L-Glutamine + HCO3- + H2O <=> 2 ADP + Orthophosphate + L-Glutamate + Carbamoyl phosphate (R00575, EC 6.3.5.5). Catalysed by carbamoyl-phosphate synthase large subunit: CPA2 (80900141); carbamoyl-phosphate synthase small subunit: CPA1 (80902821); carbamoyl-phosphate synthase / aspartate carbamoyltransferase: URA2 (80902021).
  Carbamoyl phosphate => N-Carbamoyl-L-aspartate. Carbamoyl phosphate + L-Aspartate <=> Orthophosphate + N-Carbamoyl-L-aspartate (R01397, EC 2.1.3.2). Catalysed by carbamoyl-phosphate synthase / aspartate carbamoyltransferase: URA2.
  N-Carbamoyl-L-aspartate => (S)-Dihydroorotate. (S)-Dihydroorotate + H2O <=> N-Carbamoyl-L-aspartate (R01993, EC 3.5.2.3). Catalysed by dihydroorotase: URA4 (80900284).
  Orotate + 5-Phospho-alpha-D-ribose 1-diphosphate => Orotidine 5'-phosphate. Orotidine 5'-phosphate + Diphosphate <=> Orotate + 5-Phospho-alpha-D-ribose 1-diphosphate (R01870, EC 2.4.2.10). Catalysed by orotate phosphoribosyltransferase: MVES1_000025 (80899532); uridine monophosphate synthetase: URA3 (80903140).
  Orotidine 5'-phosphate => UMP. Orotidine 5'-phosphate <=> UMP + CO2 (R00965, EC 4.1.1.23). Catalysed by uridine monophosphate synthetase: URA3.
  Dethiobiotin => Biotin. Dethiobiotin + Sulfur donor + 2 S-Adenosyl-L-methionine + 2 e- + 2 H+ <=> Biotin + 2 L-Methionine + 2 5'-Deoxyadenosine (R01078, EC 2.8.1.6). Catalysed by biotin synthase: BIO2 (80902647).
  (R)-Pantoate + beta-Alanine => Pantothenate. ATP + (R)-Pantoate + beta-Alanine <=> AMP + Diphosphate + Pantothenate (R02473, EC 6.3.2.1). Catalysed by pantoate--beta-alanine ligase: pan6 (80902681).
  Pantothenate => D-4'-Phosphopantothenate. ATP + Pantothenate <=> ADP + D-4'-Phosphopantothenate (R03018, EC 2.7.1.33). Catalysed by type II pantothenate kinase: MVES1_002143 (80901650).
  Octanoyl-[acp] => [Glycine cleavage system H]-N6-octanoyl-L-lysine. Octanoyl-[acp] + Glycine cleavage system H <=> [Glycine cleavage system H]-N6-octanoyl-L-lysine + Acyl-carrier protein (R12428, EC 2.3.1.181). Catalysed by lipoyl(octanoyl) transferase 2: MVES1_000844 (80900351).
  D-Ribose 5-phosphate + D-Glyceraldehyde 3-phosphate + L-Glutamine => Pyridoxal phosphate. D-Ribose 5-phosphate + D-Glyceraldehyde 3-phosphate + L-Glutamine <=> Pyridoxal phosphate + L-Glutamate + 3 H2O + Orthophosphate (R10089, EC 4.3.3.6). Catalysed by pyridoxal 5'-phosphate synthase pdxS subunit: PDX1_1 (80900174); pyridoxal 5'-phosphate synthase pdxT subunit: MVES1_000650 (80900157).
  7,8-Dihydroneopterin 3'-triphosphate => 7,8-Dihydroneopterin. 7,8-Dihydroneopterin 3'-triphosphate + 3 H2O <=> 7,8-Dihydroneopterin + 3 Orthophosphate (R04620, EC 3.1.3.1). Catalysed by alkaline phosphatase D: MVES1_001106 (80900613).
  Heme => Heme O. Heme + H2O + trans,trans-Farnesyl diphosphate <=> Heme O + Diphosphate (R07411, EC 2.5.1.141). Catalysed by heme o synthase: COX10_1 (80899600).
  NAD+ => NADP+. ATP + NAD+ <=> ADP + NADP+ (R00104, EC 2.7.1.23). Catalysed by NAD+ kinase: MVES1_003100 (80902607).
  Dihydrofolate <=> Folate. Dihydrofolate + NAD+ <=> Folate + NADH + H+ (R02235, EC 1.5.1.3). Catalysed by dihydrofolate reductase: MVES1_000813.
  Folate => Tetrahydrofolate. Tetrahydrofolate + 2 NAD+ <=> Folate + 2 NADH + 2 H+ (R00937, EC 1.5.1.3). Catalysed by dihydrofolate reductase: MVES1_000813.
  Folate => Tetrahydrofolate. Tetrahydrofolate + 2 NADP+ <=> Folate + 2 NADPH + 2 H+ (R00940, EC 1.5.1.3). Catalysed by dihydrofolate reductase: MVES1_000813.
  Dihydrofolate <=> Folate. Dihydrofolate + NADP+ <=> Folate + NADPH + H+ (R02236, EC 1.5.1.3). Catalysed by dihydrofolate reductase: MVES1_000813.
  Enzyme N6-(dihydrolipoyl)lysine <=> Enzyme N6-(lipoyl)lysine. Enzyme N6-(dihydrolipoyl)lysine + NAD+ <=> Enzyme N6-(lipoyl)lysine + NADH + H+ (R07618, EC 1.8.1.4). Catalysed by dihydrolipoyl dehydrogenase: LPD1 (80902698).
  Pyridoxal <=> Pyridoxal phosphate. Pyridoxal phosphate + H2O <=> Pyridoxal + Orthophosphate (R00173, EC 3.1.3.74). Catalysed by pyridoxal phosphate phosphatase PHOSPHO2: MVES1_002559 (80902066).
  L-Methionine => S-Adenosyl-L-methionine. Orthophosphate + Diphosphate + S-Adenosyl-L-methionine <=> ATP + L-Methionine + H2O (R00177, EC 2.5.1.6). Catalysed by S-adenosylmethionine synthetase: SAM2 (80902294).
  Nicotinate => Nicotinate D-ribonucleotide. Nicotinate D-ribonucleotide + Diphosphate + ADP + Orthophosphate <=> Nicotinate + 5-Phospho-alpha-D-ribose 1-diphosphate + ATP + H2O + H+ (R01724, EC 6.3.4.21). Catalysed by nicotinate phosphoribosyltransferase: NPT1 (80899690).
  Pyridoxine <=> Pyridoxine phosphate. Pyridoxine + Orthophosphate <=> Pyridoxine phosphate + H2O (R01911, EC 3.1.3.74). Catalysed by pyridoxal phosphate phosphatase PHOSPHO2: MVES1_002559.
  L-Cysteine => [Enzyme]-S-sulfanylcysteine. [Enzyme]-cysteine + L-Cysteine <=> [Enzyme]-S-sulfanylcysteine + L-Alanine (R07460, EC 2.8.1.7). Catalysed by cysteine desulfurase: NFS1 (80901500).
  7,8-Dihydrobiopterin => Tetrahydrobiopterin. Tetrahydrobiopterin + NADP+ <=> 7,8-Dihydrobiopterin + NADPH + H+ (R11765, EC 1.5.1.3). Catalysed by dihydrofolate reductase: MVES1_000813.

Modules complete in this genome
  Ubiquinone biosynthesis, eukaryotes, 4-hydroxybenzoate + polyprenyl-PP => ubiquinone (M00128)
  Adenine ribonucleotide biosynthesis, IMP => ADP,ATP (M00049)
  Pyrimidine ribonucleotide biosynthesis, UMP => UDP/UTP,CDP/CTP (M00052)
  Heme biosynthesis, animals and fungi, glycine => heme (M00868)
  Lipoic acid biosynthesis, eukaryotes, octanoyl-ACP => dihydrolipoyl-H (M00882)
  NAD biosynthesis, tryptophan => quinolinate => NAD (M00912)
  Pyridoxal phosphate biosynthesis, R5P + glyceraldehyde-3P + glutamine => pyridoxal-P (M00916)
